AGORA2 Enterococcus faecalis B84847: Starch and sucrose metabolism
Organism: Enterococcus faecalis B84847
10 reactions and 10 genes.

1. 1,4-beta-D-Glucan glucohydrolase, EC 3.2.1.21
   cellobiose + H2O -> 2 D-glucose  (cytosol)
   Genes: Q9A_RS06160 or Q9A_RS04690 or Q9A_RS14470 or Q9A_RS04665

2. beta-glucosidase (methyl-alpha-D-glucoside), EC 3.2.1.21
   H2O + alpha-Methyl-D-glucoside <-> D-glucose + methanol  (cytosol)
   Genes: Q9A_RS04690 or Q9A_RS06160 or Q9A_RS04665 or Q9A_RS14470

3. beta-glucosidase, EC 3.2.1.21
   H2O + beta-Methylglucoside <-> D-glucose + methanol  (cytosol)
   Genes: Q9A_RS06160 or Q9A_RS04690 or Q9A_RS14470 or Q9A_RS04665

4. Maltose phosphorylase, EC 2.4.1.8
   Maltose + phosphate <-> beta D-Glucose 1-phosphate + D-glucose  (cytosol)
   Genes: Q9A_RS14130 and unknown gene

5. alpha,alpha-Trehalose:orthophosphate beta-D-glucosyltransferase, EC 2.4.1.64
   phosphate + Trehalose <-> beta D-Glucose 1-phosphate + D-glucose  (cytosol)
   Genes: unknown gene and Q9A_RS14130

6. beta-fructofuranosidase, EC 3.2.1.26
   H2O + Sucrose 6-phosphate -> D-Fructose + D-Glucose 6-phosphate  (cytosol)

7. trehalose 6-phosphate:phosphate b-D-glucosyltransferase, EC 2.4.1.216
   phosphate + alpha,alpha-Trehalose 6-phosphate <-> D-Glucose 1-phosphate + D-Glucose 6-phosphate  (cytosol)
   Genes: Q9A_RS15215

8. Alpha-Glucosidase, EC 3.2.1.20
   H2O + Maltose -> 2 D-glucose  (cytosol)
   Genes: Q9A_RS05220

9. maltose-6-phosphate hydrolase, EC 3.2.1.122
   H2O + Maltose 6-phosphate -> D-Glucose 6-phosphate + D-glucose  (cytosol)

10. maltose O-acetyltransferase, EC 2.3.1.79
   Acetyl-CoA + Maltose <-> Acetyl-maltose + CoA  (cytosol)
   Genes: Q9A_RS17560 or Q9A_RS16170 or Q9A_RS03530

Genes: Q9A_RS06160, Q9A_RS04690, Q9A_RS14470, Q9A_RS04665, Q9A_RS05220, Q9A_RS17560, Q9A_RS16170, Q9A_RS03530, Q9A_RS14130, Q9A_RS15215